L-phenylalanine biosynthesis II in an organism or community that the file does not name
Subsystem of gapseq_com (YunliEricHsieh/IMIC), a genome-scale metabolic model of an organism or community that the file does not name. It holds 5 reactions and 11 genes.
The model file names no subsystems; reactions are grouped by the subsystem or pathway that their identifiers have in BiGG, VMH, KEGG or MetaCyc, so a group may be only a fragment of its pathway.

1. Chorismate pyruvatemutase
   Chorismate-c0 -> Prephenate-c0  (c 8)
   Genes: HLX50_22350

2. prephenate hydro-lyase (decarboxylating; phenylpyruvate-forming)
   H+-c0 + Prephenate-c0 -> CO2-c0 + Phenylpyruvate-c0 + H2O-c0  (c 8)
   Genes: HLX50_10805

3. L-arogenate:2-oxoglutarate aminotransferase
   Prephenate-c0 + L-Glutamate-c0 -> 2-Oxoglutarate-c0 + Pretyrosine-c0  (c 8)
   Genes: HLX50_01035 or HLX50_03260 or HLX50_03455 or HLX50_14990 or HLX50_20295 or HLX50_22670 or HLX50_10105

4. L-arogenate:2-oxoglutarate aminotransferase
   2-Oxoglutarate-c0 + Pretyrosine-c0 -> Prephenate-c0 + L-Glutamate-c0  (c 8)
   Genes: HLX50_21335

5. L-arogenate hydro-lyase (decarboxylating; L-phenylalanine-forming)
   H+-c0 + Pretyrosine-c0 -> CO2-c0 + L-Phenylalanine-c0 + H2O-c0  (c 8)
   Genes: HLX50_00990

Genes: HLX50_00990, HLX50_10805, HLX50_22350, HLX50_21335, HLX50_01035, HLX50_03260, HLX50_03455, HLX50_14990, HLX50_20295, HLX50_22670, HLX50_10105